SRR22360833_bin.19 (ParkinsonLab/Chicken_microbiome): adenine and adenosine salvage I
Organism: an organism or community that the file does not name
12 reactions and 1 gene.

1. Adenosine:phosphate alpha-D-ribosyltransferase (rxn01138_c0), EC 2.4.2.1
   Phosphate + Adenosine <-> Adenine + Ribose 1-phosphate  (cytosol)
   Genes: k141_39875_36173_36961
   KEGG R01561; MetaNetX MNXR103343

2. Deoxyadenosine:orthophosphate ribosyltransferase (rxn01859_c0), EC 2.4.2.1
   Phosphate + Deoxyadenosine <-> Adenine + deoxyribose-1-phosphate  (cytosol)
   Genes: k141_39875_36173_36961
   KEGG R02557; MetaNetX MNXR103344

3. Deoxyguanosine:orthophosphate ribosyltransferase (rxn01446_c0), EC 2.4.2.1
   Phosphate + Deoxyguanosine <-> Guanine + deoxyribose-1-phosphate  (cytosol)
   Genes: k141_39875_36173_36961
   KEGG R01969; MetaNetX MNXR103346

4. GMP:diphosphate 5-phospho-alpha-D-ribosyltransferase (rxn00915_c0), EC 2.4.2.22
   PRPP + Guanine -> H+ + PPi + GMP  (cytosol)
   KEGG R01229; MetaNetX MNXR100409

5. guanosine:phosphate alpha-D-ribosyltransferase (rxn01548_c0), EC 2.4.2.1
   Phosphate + Guanosine <-> Guanine + Ribose 1-phosphate  (cytosol)
   Genes: k141_39875_36173_36961
   KEGG R02147; MetaNetX MNXR103345

6. inosine:phosphate alpha-D-ribosyltransferase (rxn01358_c0), EC 2.4.2.1
   Phosphate + Inosine <-> HYXN + Ribose 1-phosphate  (cytosol)
   Genes: k141_39875_36173_36961
   KEGG R01863; MetaNetX MNXR103347

7. Deoxyinosine:orthophosphate ribosyltransferase (rxn01985_c0), EC 2.4.2.1
   Phosphate + Deoxyinosine <-> HYXN + deoxyribose-1-phosphate  (cytosol)
   Genes: k141_39875_36173_36961
   KEGG R02748; MetaNetX MNXR103348

8. deoxyuridine:orthophosphate 2-deoxy-D-ribosyltransferase (rxn01799_c0), EC 2.4.2.1
   Phosphate + Deoxyuridine <-> Uracil + deoxyribose-1-phosphate  (cytosol)
   Genes: k141_39875_36173_36961
   KEGG R02484; MetaNetX MNXR97818

9. purine-nucleoside:phosphate ribosyltransferase (rxn01684_c0), EC 2.4.2.1
   Phosphate + Nebularine <-> Ribose 1-phosphate + Purine  (cytosol)
   Genes: k141_39875_36173_36961
   KEGG R08368; MetaNetX MNXR103350

10. N-Ribosylnicotinamide:orthophosphate ribosyltransferase (rxn01646_c0), EC 2.4.2.1
   Phosphate + N-Ribosylnicotinamide -> H+ + Ribose 1-phosphate + Nicotinamide  (cytosol)
   Genes: k141_39875_36173_36961
   KEGG R02294; MetaNetX MNXR103048

11. Nicotinate D-ribonucleoside:orthophosphate ribosyltransferase (rxn01647_c0), EC 2.4.2.1
   Phosphate + Nicotinate D-ribonucleoside -> H+ + Ribose 1-phosphate + Niacin  (cytosol)
   Genes: k141_39875_36173_36961
   KEGG R02295; MetaNetX MNXR102011

12. Xanthosine:orthophosphate ribosyltransferase (rxn01649_c0), EC 2.4.2.1
   Phosphate + Xanthosine -> Ribose 1-phosphate + XAN  (cytosol)
   Genes: k141_39875_36173_36961
   KEGG R02297; MetaNetX MNXR103349